Pyrimidine metabolism in Chlamydia trachomatis L2b/CV204
Subsystem of Path2Models BMID000000142312, a genome-scale metabolic model of Chlamydia trachomatis L2b/CV204. It holds 45 reactions and 36 genes.
The model assigns no subsystems; reactions are grouped by the KEGG pathway of their KEGG reaction, so a group may be only a fragment of its pathway. Arrows are two-way because the pipeline did not curate directions.

1. ATP:UMP phosphotransferase, EC 2.7.4.14, 2.7.4.22, 2.7.4.25, 2.7.4.4
   UDP + ADP ⇌ ATP + UMP(2-)  (intracellular)
   Genes: L2BCV204_00715 or L2BCV204_00471 or MetaCyc_GJU4_479_MONOMER or MetaCyc_GJU4_717_MONOMER

2. Uridine 5'-monophosphate phosphohydrolase, EC 3.1.3.1, 3.1.3.2, 3.1.3.25, 3.1.3.31, 3.1.3.5, 3.1.4.16
   H2O + UMP(2-) ⇌ uridine + phosphate  (intracellular)
   Genes: L2BCV204_00221

3. GTP:uridine 5'-phosphotransferase, EC 2.7.1.48
   H(+) + uridine + GTP ⇌ H(+) + GDP(2-) + UMP(2-)  (intracellular)

4. GTP:cytidine 5'-phosphotransferase, EC 2.7.1.-, 2.7.1.48
   H(+) + cytidine + GTP ⇌ H(+) + GDP(2-) + CMP  (intracellular)

5. Uridine triphosphate pyrophosphohydrolase, EC 3.1.3.31, 3.1.4.1, 3.6.1.19, 3.6.1.23, 3.6.1.8, 3.6.1.9
   H(+) + diphosphate(3-) + UMP(2-) ⇌ UTP (3-) + H2O  (intracellular)
   Genes: L2BCV204_00635

6. UTP:RNA uridylyltransferase, EC 2.7.7.48, 2.7.7.52, 2.7.7.6
   diphosphate(3-) + A 3'-phosphopolynucleotide ⇌ UTP (3-) + A 3'-phosphopolynucleotide  (intracellular)
   Genes: L2BCV204_00319 or L2BCV204_00320 or L2BCV204_00533

7. polyribonucleotide:phosphate uridylyltransferase, EC 2.7.7.8
   UDP + A 3'-phosphopolynucleotide ⇌ A 3'-phosphopolynucleotide + phosphate  (intracellular)
   Genes: L2BCV204_00896

8. CTP:RNA cytidylyltransferase (DNA-directed), EC 2.7.7.48, 2.7.7.6
   A 3'-phosphopolynucleotide + CTP(3-) ⇌ diphosphate(3-) + A 3'-phosphopolynucleotide  (intracellular)
   Genes: L2BCV204_00319 or L2BCV204_00320 or L2BCV204_00533

9. polyribonucleotide:phosphate cytidylyltransferase, EC 2.7.7.8
   CDP + A 3'-phosphopolynucleotide ⇌ A 3'-phosphopolynucleotide + phosphate  (intracellular)
   Genes: L2BCV204_00896

10. Deoxycytidine triphosphate:DNA deoxynucleotidyltransferase (DNA-directed), EC 2.7.7.7
   diphosphate(3-) + DNA ⇌ dCTP(3-) + DNA  (intracellular)
   Genes: L2BCV204_00049 or L2BCV204_00078 or L2BCV204_00188 or L2BCV204_00266 or L2BCV204_00344 or L2BCV204_00517 or L2BCV204_00562 or L2BCV204_00572

11. ATP:dCDP phosphotransferase, EC 2.7.4.6
   H(+) + ATP + dCDP ⇌ dCTP(3-) + ADP  (intracellular)
   Genes: L2BCV204_00525 or MetaCyc_GJU4_531_MONOMER

12. dCTP aminohydrolase, EC 3.5.4.13, 3.5.4.14
   H(+) + H2O + dCTP(3-) ⇌ NH4(+) + dUTP(3-)  (intracellular)
   Genes: L2BCV204_00041 or MetaCyc_GJU4_41_MONOMER

13. dUTP nucleotidohydrolase, EC 3.6.1.19, 3.6.1.23
   H2O + dUTP(3-) ⇌ H(+) + diphosphate(3-) + dUMP  (intracellular)
   Genes: L2BCV204_00297 or L2BCV204_00635 or MetaCyc_GJU4_306_MONOMER

14. ATP:dUMP phosphotransferase, EC 2.7.4.14, 2.7.4.22, 2.7.4.25, 2.7.4.4, 2.7.4.9, 2.7.4.-
   dUDP + ADP ⇌ dUMP + ATP  (intracellular)
   Genes: L2BCV204_00189

15. 5,10-Methylenetetrahydrofolate:dUMP C-methyltransferase, EC 2.1.1.45
   (6R)-5,10-methylenetetrahydrofolate + dUMP ⇌ dTMP + dihydrofolate(2-)  (intracellular)
   Genes: MetaCyc_GJU4_645_MONOMER

16. ATP:dTMP phosphotransferase, EC 2.7.4.12, 2.7.4.9
   dTDP + ADP ⇌ dTMP + ATP  (intracellular)
   Genes: L2BCV204_00189 or MetaCyc_GJU4_197_MONOMER

17. Thymidylate 5'-phosphohydrolase, EC 3.1.3.35, 3.1.3.5
   H2O + dTMP ⇌ thymidine + phosphate  (intracellular)
   Genes: L2BCV204_00221

18. ATP:thymidine 5'-phosphotransferase, EC 2.7.1.21
   H(+) + dTMP + ADP ⇌ ATP + thymidine  (intracellular)

19. thymidine:phosphate deoxy-alpha-D-ribosyltransferase, EC 2.4.2.2, 2.4.2.4
   thymidine + phosphate ⇌ thymine + 2-deoxy-alpha-D-ribose 1-phosphate(2-)  (intracellular)

20. deoxythymidine triphosphate:DNA deoxynucleotidyltransferase (DNA-directed), EC 2.7.7.7
   diphosphate(3-) + DNA ⇌ dTTP(3-) + DNA  (intracellular)
   Genes: L2BCV204_00049 or L2BCV204_00078 or L2BCV204_00188 or L2BCV204_00266 or L2BCV204_00344 or L2BCV204_00517 or L2BCV204_00562 or L2BCV204_00572

21. ATP:dTDP phosphotransferase, EC 2.7.4.6
   H(+) + dTDP + ATP ⇌ dTTP(3-) + ADP  (intracellular)
   Genes: L2BCV204_00525 or MetaCyc_GJU4_531_MONOMER

22. UMP:diphosphate phospho-alpha-D-ribosyltransferase, EC 2.4.2.9
   uracil + 5-phosphoribosyl diphosphate ⇌ diphosphate(3-) + UMP(2-)  (intracellular)

23. ATP:uridine 5'-phosphotransferase, EC 2.7.1.48
   H(+) + ADP + UMP(2-) ⇌ uridine + ATP  (intracellular)

24. Uridine:phosphate alpha-D-ribosyltransferase, EC 2.4.2.2, 2.4.2.3
   uridine + phosphate ⇌ uracil + alpha-D-ribose 1-phosphate(2-)  (intracellular)

25. Cytosine aminohydrolase, EC 3.5.4.1
   H(+) + H2O + cytosine ⇌ NH4(+) + uracil  (intracellular)
   Genes: MetaCyc_GJU4_899_MONOMER

26. CTP aminohydrolase, EC 3.5.4.13
   H(+) + H2O + CTP(3-) ⇌ UTP (3-) + NH4(+)  (intracellular)
   Genes: L2BCV204_00041

27. UTP:ammonia ligase (ADP-forming), EC 6.3.4.2
   2 H(+) + CTP(3-) + ADP + phosphate ⇌ UTP (3-) + NH4(+) + ATP  (intracellular)
   Genes: L2BCV204_00184

28. Cytidine aminohydrolase, EC 3.5.4.5
   H(+) + H2O + cytidine ⇌ NH4(+) + uridine  (intracellular)

29. ATP:UDP phosphotransferase, EC 2.7.4.6
   H(+) + UDP + ATP ⇌ UTP (3-) + ADP  (intracellular)
   Genes: L2BCV204_00525 or MetaCyc_GJU4_531_MONOMER

30. UTP:L-glutamine amido-ligase (ADP-forming), EC 6.3.4.2
   2 H(+) + CTP(3-) + ADP + L-glutamate + phosphate ⇌ UTP (3-) + H2O + ATP + L-glutamine zwitterion  (intracellular)
   Genes: L2BCV204_00184 or MetaCyc_GJU4_192_MONOMER

31. UTP phosphohydrolase, EC 3.1.3.31, 3.1.3.8, 3.6.1.15, 3.6.1.28, 3.6.1.3, 3.6.1.39, 3.6.1.5, 3.6.1.6, 3.6.1.9, 3.6.3.44, 3.6.4.1, 3.6.4.12, 3.6.4.13, 3.6.4.2, 3.6.4.8, 3.6.4.9
   H(+) + H(+) + UDP + phosphate ⇌ UTP (3-) + H2O  (intracellular)

32. UDP phosphohydrolase, EC 3.1.3.31, 3.6.1.15, 3.6.1.22, 3.6.1.42, 3.6.1.5, 3.6.1.6, 3.6.1.9, 3.6.4.9
   UDP + H2O ⇌ H(+) + UMP(2-) + phosphate  (intracellular)

33. ATP:dUDP phosphotransferase, EC 2.7.4.6
   H(+) + ATP + dUDP ⇌ dUTP(3-) + ADP  (intracellular)
   Genes: L2BCV204_00525 or MetaCyc_GJU4_531_MONOMER

34. Cytidine-5'-monophosphate phosphohydrolase, EC 3.1.3.1, 3.1.3.2, 3.1.3.5
   H2O + CMP ⇌ cytidine + phosphate  (intracellular)
   Genes: L2BCV204_00221

35. ATP:cytidine 5'-phosphotransferase, EC 2.7.1.-, 2.7.1.48, 2.7.1.76
   H(+) + CMP + ADP ⇌ ATP + cytidine  (intracellular)

36. 2'-Deoxyuridine 5'-diphosphate:oxidized-thioredoxin 2'-oxidoreductase, EC 1.17.4.1
   thioredoxin + UDP ⇌ thioredoxin disulfide + H2O + dUDP  (intracellular)
   Genes: L2BCV204_00880 or L2BCV204_00881 or MetaCyc_GJU4_880_MONOMER or MetaCyc_GJU4_881_MONOMER

37. NADPH:oxidized-thioredoxin oxidoreductase, EC 1.6.4.5, 1.8.1.9
   H(+) + thioredoxin disulfide + NADPH ⇌ thioredoxin + NADP(+)  (intracellular)
   Genes: L2BCV204_00100 or MetaCyc_GJU4_103_MONOMER

38. 2'-Deoxycytidine diphosphate:oxidized-thioredoxin 2'-oxidoreductase, EC 1.17.4.1
   thioredoxin + CDP ⇌ thioredoxin disulfide + H2O + dCDP  (intracellular)
   Genes: L2BCV204_00880 or L2BCV204_00881 or MetaCyc_GJU4_880_MONOMER or MetaCyc_GJU4_881_MONOMER

39. ATP:dCMP phosphotransferase, EC 2.7.4.14, 2.7.4.25, 2.7.4.-
   dCDP + ADP ⇌ dCMP(2-) + ATP  (intracellular)
   Genes: L2BCV204_00471 or MetaCyc_GJU4_479_MONOMER

40. 2'-Deoxycytidine 5'-monophosphate phosphohydrolase, EC 3.1.3.-, 3.1.3.5
   H2O + dCMP(2-) ⇌ 2'-deoxycytidine + phosphate  (intracellular)
   Genes: L2BCV204_00221

41. dCDP nucleotidohydrolase, EC 3.6.1.12, 3.6.1.15, 3.6.1.19, 3.6.1.6, 3.6.1.9
   H2O + dCDP ⇌ H(+) + dCMP(2-) + phosphate  (intracellular)
   Genes: L2BCV204_00471

42. ATP:CDP phosphotransferase, EC 2.7.4.3, 2.7.4.6
   H(+) + CDP + ATP ⇌ CTP(3-) + ADP  (intracellular)
   Genes: L2BCV204_00525 or MetaCyc_GJU4_531_MONOMER

43. CTP phosphohydrolase, EC 3.1.3.2, 3.1.3.8, 3.1.4.16, 3.1.4.37, 3.6.1.15, 3.6.1.28, 3.6.1.3, 3.6.1.5, 3.6.1.6, 3.6.1.9, 3.6.3.44, 3.6.4.1, 3.6.4.12, 3.6.4.13, 3.6.4.2, 3.6.4.8, 3.6.4.9
   H2O + CTP(3-) ⇌ H(+) + CDP + phosphate  (intracellular)

44. ATP:CMP phosphotransferase, EC 2.7.4.14, 2.7.4.25, 2.7.4.3
   CDP + ADP ⇌ ATP + CMP  (intracellular)
   Genes: L2BCV204_00471 or MetaCyc_GJU4_479_MONOMER

45. CDP phosphohydrolase, EC 3.1.3.2, 3.1.3.31, 3.1.4.16, 3.1.4.37, 3.6.1.15, 3.6.1.5, 3.6.1.6, 3.6.1.9, 3.6.4.9
   H2O + CDP ⇌ H(+) + CMP + phosphate  (intracellular)